Ubiquinone and other terpenoid-quinone biosynthesis in Escherichia coli KTE126
Subsystem of AGORA2 Escherichia coli KTE126, a genome-scale metabolic model of Escherichia coli KTE126, version 2.01. It holds 28 reactions and 17 genes.

1. oxidoreductase (2OMMBOX), EC 1.14.13.-
   2-Octaprenyl-3-methyl-6-methoxy-1,4-benzoquinone + NADPH + O2 -> H2O + NADP+ + 2-Octaprenyl-3-methyl-5-hydroxy-6-methoxy-1,4-benzoquinone  (cytosol)
   Genes: 1182713.3.1800_16.peg
   MetaNetX MNXR60025

2. 3-demethylubiquinone-9 3-o-methyltransferase (DMQMT2), EC 2.1.1.64
   S-Adenosyl-L-methionine + 2-Octaprenyl-3-methyl-5-hydroxy-6-methoxy-1,4-benzoquinone <-> S-Adenosyl-L-homocysteine + Ubiquinone-8  (cytosol)
   Genes: 1182713.3.3551_11.peg or 1182713.3.3551_11.peg
   MetaNetX MNXR85363

3. S-adenosylmethione,2-demthylmenaquinone methyltransferase (menaquinone 7) (AMMQT72)
   S-Adenosyl-L-homocysteine + Menaquinol 7 + NADP+ -> 2-Demethylmenaquinone 7 + S-Adenosyl-L-methionine + NADPH  (cytosol)
   MetaNetX MNXR93929

4. 1,4-dihydroxy-2-naphthoate polyprenyltransferase (DHNAOT7), EC 2.5.1.74
   2-Demethylmenaquinone 7 + CO2 + NADH + Diphosphate -> 1,4-Dihydroxy-2-naphthoate + all-trans-Heptaprenyl diphosphate + NAD+  (cytosol)
   MetaNetX MNXR79883

5. 1,4-dihydroxy-2-naphthoate octaprenyltransferase (DHNAOT)
   1,4-Dihydroxy-2-naphthoate + all-trans-Octaprenyl diphosphate -> 2-Demethylmenaquinone 8 + CO2 + H+ + Diphosphate  (cytosol)
   Genes: 1182713.3.4720.peg

6. S-adenosylmethione:2-demthylmenaquinone methyltransferase (menaquinone 8) (AMMQT8r)
   2-Demethylmenaquinone 8 + S-Adenosyl-L-methionine <-> S-Adenosyl-L-homocysteine + H+ + Menaquinone 8  (cytosol)
   Genes: 1182713.3.4626.peg
   MetaNetX MNXR68360

7. 1,4-dihydroxy-2-naphthoate octaprenyltransferase (DHNAOT4), EC 2.5.1.74
   1,4-Dihydroxy-2-naphthoate + H+ + all-trans-Octaprenyl diphosphate -> 2-Demethylmenaquinol 8 + CO2 + Diphosphate  (cytosol)
   MetaNetX MNXR55224

8. S-adenosylmethione:2-demthylmenaquinole methyltransferase (menaquinone 8) (AMMQLT8), EC 2.1.1.163
   2-Demethylmenaquinol 8 + S-Adenosyl-L-methionine -> S-Adenosyl-L-homocysteine + H+ + Menaquinol 8  (cytosol)
   MetaNetX MNXR710

9. 3-Dimethylubiquinonol 3-methyltransferase (DMQMT), EC 2.1.1.64
   2-Octaprenyl-3-methyl-5-hydroxy-6-methoxy-1,4-benzoquinol + S-Adenosyl-L-methionine -> S-Adenosyl-L-homocysteine + H+ + Ubiquinol-8  (cytosol)
   MetaNetX MNXR1632

10. 2-octaprenyl-6-hydroxyphenol methylase (OHPHM), EC 2.1.1.222, 2.1.1.64
   2-Octaprenyl-6-hydroxyphenol + S-Adenosyl-L-methionine -> 2-Octaprenyl-6-methoxyphenol + S-Adenosyl-L-homocysteine + H+  (cytosol)
   Genes: 1182713.3.3551_11.peg or 1182713.3.3551_11.peg
   MetaNetX MNXR3953

11. 2-octaprenyl-6-methoxyphenol hydroxylase (2OMPHH), EC 1.14.13.-
   2-Octaprenyl-6-methoxyphenol + O2 -> 2-Octaprenyl-6-methoxy-1,4-benzoquinone + H2O  (cytosol)
   Genes: 1182713.3.1060.peg
   MetaNetX MNXR80794

12. 2-octaprenyl-6-methoxyphenol hydroxylase (anaerobic) (OMPHHX3), EC 1.14.13.-
   2-Octaprenyl-6-methoxyphenol + 2 ATP + 3 H2O + NAD+ -> 2-Octaprenyl-6-methoxy-1,4-benzoquinol + 2 ADP + 3 H+ + NADH + 2 phosphate  (cytosol)

13. 2-Octaprenyl-6-methoxy-benzoquinol methylase (OMBZLM), EC 2.1.1.201
   2-Octaprenyl-6-methoxy-1,4-benzoquinol + S-Adenosyl-L-methionine -> 2-Octaprenyl-3-methyl-6-methoxy- 1,4-benzoquinol + S-Adenosyl-L-homocysteine + H+  (cytosol)
   MetaNetX MNXR69584

14. 2-Octaprenyl-3-methyl-6-methoxy-1,4-benzoquinol hydroxylase (anaerobic) (OMMBLHX3), EC 1.14.13.-
   2-Octaprenyl-3-methyl-6-methoxy- 1,4-benzoquinol + 2 ATP + 3 H2O + NAD+ -> 2-Octaprenyl-3-methyl-5-hydroxy-6-methoxy-1,4-benzoquinol + 2 ADP + 3 H+ + NADH + 2 phosphate  (cytosol)
   MetaNetX MNXR69587

15. Chorismate pyruvate lyase (CHRPL), EC 4.1.3.40
   chorismate -> 4-hydroxybenzoate + Pyruvate  (cytosol)
   Genes: 1182713.3.4845_1.peg
   MetaNetX MNXR1161

16. Hydroxybenzoate octaprenyltransferase (HBZOPT), EC 2.5.1.39
   4-hydroxybenzoate + all-trans-Octaprenyl diphosphate -> 3-Octaprenyl-4-hydroxybenzoate + Diphosphate  (cytosol)
   Genes: 1182713.3.4846_4.peg
   MetaNetX MNXR55621

17. Octaprenyl-hydroxybenzoate decarboxylase (OPHBDC), EC 4.1.1.-
   3-Octaprenyl-4-hydroxybenzoate + H+ -> 2-Octaprenylphenol + CO2  (cytosol)
   Genes: 1182713.3.4634_6.peg
   MetaNetX MNXR3978

18. R04987 (NOPHMO), EC 1.14.13.-
   2-Octaprenylphenol + H+ + NADPH + O2 -> 2-Octaprenyl-6-hydroxyphenol + H2O + NADP+  (cytosol)
   Genes: 1182713.3.1061.peg
   MetaNetX MNXR15867

19. 2-Octaprenylphenol hydroxylase (anaerobic) (OPHHX3)
   2-Octaprenylphenol + 2 ATP + 3 H2O + NAD+ -> 2-Octaprenyl-6-hydroxyphenol + 2 ADP + 3 H+ + NADH + 2 phosphate  (cytosol)
   MetaNetX MNXR3981

20. 2 succinyl 6 hydroxy 2 4 cyclohexadiene 1 carboxylate synthase (2S6HCC), EC 4.2.99.20, 2.2.1.9
   2-Oxoglutarate + H+ + Isochorismate <-> 2-Succinyl-6-hydroxy-2,4-cyclohexadiene-1-carboxylate + CO2 + Pyruvate  (cytosol)
   MetaNetX MNXR27537

21. O-succinylbenzoate-CoA synthase (SUCBZS), EC 4.2.1.-
   2-Succinyl-6-hydroxy-2,4-cyclohexadiene-1-carboxylate -> H2O + o-Succinylbenzoate  (cytosol)
   Genes: 1182713.3.3584.peg
   MetaNetX MNXR4945

22. o-succinylbenzoate-CoA ligase (SUCBZL), EC 6.2.1.26
   ATP + CoA + o-Succinylbenzoate -> AMP + Diphosphate + O-Succinylbenzoyl-CoA  (cytosol)
   Genes: 1182713.3.3583.peg
   MetaNetX MNXR4944

23. 1,4-dihydroxy-2-naphthoyl-CoA synthase (DHNAS)
   H+ + O-Succinylbenzoyl-CoA -> 1,4-Dihydroxy-2-naphthoyl-CoA + H2O  (cytosol)
   Genes: A1YC_RS06280

24. 1,4-dihydroxy-2-naphthoyl-CoA hydrolase (NCOAH)
   1,4-Dihydroxy-2-naphthoyl-CoA + H2O -> CoA + 1,4-Dihydroxy-2-naphthoate + H+  (cytosol)
   Genes: 1182713.3.2862.peg

25. naphthoate synthase (NPHS), EC 4.1.3.36
   O-Succinylbenzoyl-CoA -> CoA + 1,4-Dihydroxy-2-naphthoate  (cytosol)
   Genes: 1182713.3.3585.peg
   MetaNetX MNXR3857

26. isochorismate synthase (ICHORS), EC 5.4.99.6
   chorismate <-> Isochorismate  (cytosol)
   Genes: 1182713.3.3588.peg
   MetaNetX MNXR3070

27. 2-succinyl-5-enolpyruvyl-6-hydroxy-3-cyclohexene-1-carboxylic-acid synthase (SEPHCHS), EC 2.2.1.9
   2-Oxoglutarate + H+ + Isochorismate -> 2-Succinyl-5-enolpyruvyl-6-hydroxy-3-cyclohexene-1-carboxylate + CO2  (cytosol)
   Genes: 1182713.3.3587.peg
   MetaNetX MNXR57284

28. 2-succinyl-6-hydroxy-2,4-cyclohexadiene-1-carboxylate synthase (SHCHCS3), EC 4.2.99.20
   2-Succinyl-5-enolpyruvyl-6-hydroxy-3-cyclohexene-1-carboxylate -> 2-Succinyl-6-hydroxy-2,4-cyclohexadiene-1-carboxylate + Pyruvate  (cytosol)
   Genes: 1182713.3.3586.peg
   MetaNetX MNXR57288